Pathway: Ribosome biogenesis in eukaryotes - Legionella pneumophila subsp. pneumophila HL06041035 (serogroup 1)
KEGG pathway lph03008
Organism: Legionella pneumophila subsp. pneumophila HL06041035 (serogroup 1) (Prokaryotes > Bacteria > other Gammaproteobacteria > Legionella)
Derived from the reference map by orthology, which does not show that the pathway is active here.
Class: Genetic Information Processing > Translation

Genes
- rnc (LPV_2142): ribonuclease III [K03685; EC 3.1.26.3]
- orn (LPV_3091): oligoribonuclease [K13288; EC 3.1.-.-]
